# Homologous recombination - Listeria monocytogenes WSLC1042 (serotype 4b)
KEGG pathway lmox03440
Organism: Listeria monocytogenes WSLC1042 (serotype 4b) (Prokaryotes > Bacteria > Bacilli > Listeria)
Derived from the reference map by orthology, which does not show that the pathway is active here.
Class: Genetic Information Processing > Replication and repair

## Genes
* AX24_05130: recombinase RecJ [K07462; EC 3.1.-.-]
* AX24_10560: hypothetical protein [K03111]
* AX24_12765: single-stranded DNA-binding protein [K03111]
* AX24_12510: recombinase RecF [K03629]
* AX24_04790: DNA recombination protein RecO [K03584]
* AX24_11590: recombinase RecR [K06187]
* AX24_04475: recombinase RecA [K03553]
* AX24_05345: DNA polymerase I [K02335; EC 2.7.7.7]
* AX24_05170: ATP-dependent DNA helicase RuvA [K03550]
* AX24_05165: ATP-dependent DNA helicase RuvB [K03551; EC 5.6.2.4]
* AX24_06820: ATP-dependent DNA helicase [K03655; EC 5.6.2.4]
* AX24_05045: hypothetical protein [K03581; EC 3.1.11.5]
* dnaE (AX24_05395): DNA polymerase III DnaE [K02337; EC 2.7.7.7]
* polC (AX24_04055): DNA polymerase III PolC [K03763; EC 2.7.7.7]
* AX24_12495: DNA polymerase III subunit beta [K02338; EC 2.7.7.7]
* AX24_11600: DNA polymerase III subunit gamma/tau [K02343; EC 2.7.7.7]
* AX24_04900: DNA polymerase III subunit delta [K02340; EC 2.7.7.7]
* AX24_13430: DNA polymerase III subunit delta' [K02341; EC 2.7.7.7]
* AX24_06885: primosomal protein N' [K04066; EC 5.6.2.4]
